# Fatty acid metabolism - Saccharobesus litoralis
KEGG pathway cate01212
Organism: Saccharobesus litoralis (Prokaryotes > Bacteria > other Gammaproteobacteria > Saccharobesus)
Genes are placed on KEGG's reference pathway by orthology. The organism may not use every step.
Class: Pathway map

[Fatty acid biosynthesis, elongation (module M00083, complete in this genome)]
1. Acetyl-[acyl-carrier protein] + Malonyl-[acyl-carrier protein] => Acetoacetyl-[acp]. Acetyl-[acyl-carrier protein] + Malonyl-[acyl-carrier protein] <=> Acetoacetyl-[acp] + CO2 + Acyl-carrier protein (R04355, EC 2.3.1.179, 2.3.1.41). Catalysed by 3-oxoacyl-[acyl-carrier-protein] synthase I: C2869_17335; 3-oxoacyl-[acyl-carrier-protein] synthase II: fabF (C2869_05710).
2. Acetoacetyl-[acp] => (3R)-3-Hydroxybutanoyl-[acyl-carrier protein]. (3R)-3-Hydroxybutanoyl-[acyl-carrier protein] + NADP+ <=> Acetoacetyl-[acp] + NADPH + H+ (R04533, EC 1.1.1.100). Catalysed by 3-oxoacyl-[acyl-carrier protein] reductase: C2869_04280, fabG (C2869_05700), C2869_14945, C2869_15750.
3. (3R)-3-Hydroxybutanoyl-[acyl-carrier protein] => But-2-enoyl-[acyl-carrier protein]. (3R)-3-Hydroxybutanoyl-[acyl-carrier protein] <=> But-2-enoyl-[acyl-carrier protein] + H2O (R04428, EC 4.2.1.59). Catalysed by 3-hydroxyacyl-[acyl-carrier protein] dehydratase / trans-2-decenoyl-[acyl-carrier protein] isomerase: C2869_06345, C2869_14785; 3-hydroxyacyl-[acyl-carrier-protein] dehydratase: fabZ (C2869_17715).
4. But-2-enoyl-[acyl-carrier protein] => Butyryl-[acp]. Butyryl-[acp] + NAD+ <=> But-2-enoyl-[acyl-carrier protein] + NADH + H+ (R04429, EC 1.3.1.9). Catalysed by enoyl-[acyl-carrier protein] reductase / trans-2-enoyl-CoA reductase (NAD+): C2869_17010.
5. Butyryl-[acp] + Malonyl-[acyl-carrier protein] => 3-Oxohexanoyl-[acp]. Butyryl-[acp] + Malonyl-[acyl-carrier protein] <=> 3-Oxohexanoyl-[acp] + CO2 + Acyl-carrier protein (R04952, EC 2.3.1.179, 2.3.1.41). Catalysed by 3-oxoacyl-[acyl-carrier-protein] synthase I: C2869_17335; 3-oxoacyl-[acyl-carrier-protein] synthase II: fabF.
6. 3-Oxohexanoyl-[acp] => (3R)-3-Hydroxyhexanoyl-[acyl-carrier protein]. (3R)-3-Hydroxyhexanoyl-[acyl-carrier protein] + NADP+ <=> 3-Oxohexanoyl-[acp] + NADPH + H+ (R04953, EC 1.1.1.100). Catalysed by 3-oxoacyl-[acyl-carrier protein] reductase: C2869_04280, fabG, C2869_14945, C2869_15750.
7. (3R)-3-Hydroxyhexanoyl-[acyl-carrier protein] => trans-Hex-2-enoyl-[acp]. (3R)-3-Hydroxyhexanoyl-[acyl-carrier protein] <=> trans-Hex-2-enoyl-[acp] + H2O (R04954, EC 4.2.1.59). Catalysed by 3-hydroxyacyl-[acyl-carrier protein] dehydratase / trans-2-decenoyl-[acyl-carrier protein] isomerase: C2869_06345, C2869_14785; 3-hydroxyacyl-[acyl-carrier-protein] dehydratase: fabZ.
8. trans-Hex-2-enoyl-[acp] => Hexanoyl-[acp]. Hexanoyl-[acp] + NAD+ <=> trans-Hex-2-enoyl-[acp] + NADH + H+ (R04955, EC 1.3.1.9). Catalysed by enoyl-[acyl-carrier protein] reductase / trans-2-enoyl-CoA reductase (NAD+): C2869_17010.
9. Hexanoyl-[acp] + Malonyl-[acyl-carrier protein] => 3-Oxooctanoyl-[acp]. Hexanoyl-[acp] + Malonyl-[acyl-carrier protein] <=> 3-Oxooctanoyl-[acp] + CO2 + Acyl-carrier protein (R04957, EC 2.3.1.179, 2.3.1.41). Catalysed by 3-oxoacyl-[acyl-carrier-protein] synthase I: C2869_17335; 3-oxoacyl-[acyl-carrier-protein] synthase II: fabF.
10. 3-Oxooctanoyl-[acp] => (3R)-3-Hydroxyoctanoyl-[acyl-carrier protein]. (3R)-3-Hydroxyoctanoyl-[acyl-carrier protein] + NADP+ <=> 3-Oxooctanoyl-[acp] + NADPH + H+ (R04536, EC 1.1.1.100). Catalysed by 3-oxoacyl-[acyl-carrier protein] reductase: C2869_04280, fabG, C2869_14945, C2869_15750.
11. (3R)-3-Hydroxyoctanoyl-[acyl-carrier protein] => trans-Oct-2-enoyl-[acp]. (3R)-3-Hydroxyoctanoyl-[acyl-carrier protein] <=> trans-Oct-2-enoyl-[acp] + H2O (R04537, EC 4.2.1.59). Catalysed by 3-hydroxyacyl-[acyl-carrier protein] dehydratase / trans-2-decenoyl-[acyl-carrier protein] isomerase: C2869_06345, C2869_14785; 3-hydroxyacyl-[acyl-carrier-protein] dehydratase: fabZ.
12. trans-Oct-2-enoyl-[acp] => Octanoyl-[acp]. Octanoyl-[acp] + NAD+ <=> trans-Oct-2-enoyl-[acp] + NADH + H+ (R04958, EC 1.3.1.9). Catalysed by enoyl-[acyl-carrier protein] reductase / trans-2-enoyl-CoA reductase (NAD+): C2869_17010.
13. Octanoyl-[acp] + Malonyl-[acyl-carrier protein] => 3-Oxodecanoyl-[acp]. Octanoyl-[acp] + Malonyl-[acyl-carrier protein] <=> 3-Oxodecanoyl-[acp] + CO2 + Acyl-carrier protein (R04960, EC 2.3.1.179, 2.3.1.41). Catalysed by 3-oxoacyl-[acyl-carrier-protein] synthase I: C2869_17335; 3-oxoacyl-[acyl-carrier-protein] synthase II: fabF.
14. 3-Oxodecanoyl-[acp] => (3R)-3-Hydroxydecanoyl-[acyl-carrier protein]. (3R)-3-Hydroxydecanoyl-[acyl-carrier protein] + NADP+ <=> 3-Oxodecanoyl-[acp] + NADPH (R04534, EC 1.1.1.100). Catalysed by 3-oxoacyl-[acyl-carrier protein] reductase: C2869_04280, fabG, C2869_14945, C2869_15750.
15. (3R)-3-Hydroxydecanoyl-[acyl-carrier protein] => trans-Dec-2-enoyl-[acp]. (3R)-3-Hydroxydecanoyl-[acyl-carrier protein] <=> trans-Dec-2-enoyl-[acp] + H2O (R04535, EC 4.2.1.59). Catalysed by 3-hydroxyacyl-[acyl-carrier protein] dehydratase / trans-2-decenoyl-[acyl-carrier protein] isomerase: C2869_06345, C2869_14785; 3-hydroxyacyl-[acyl-carrier-protein] dehydratase: fabZ.
16. trans-Dec-2-enoyl-[acp] => Decanoyl-[acp]. Decanoyl-[acp] + NAD+ <=> trans-Dec-2-enoyl-[acp] + NADH + H+ (R04961, EC 1.3.1.9). Catalysed by enoyl-[acyl-carrier protein] reductase / trans-2-enoyl-CoA reductase (NAD+): C2869_17010.
17. Decanoyl-[acp] + Malonyl-[acyl-carrier protein] => 3-Oxododecanoyl-[acp]. Decanoyl-[acp] + Malonyl-[acyl-carrier protein] <=> 3-Oxododecanoyl-[acp] + CO2 + Acyl-carrier protein (R04963, EC 2.3.1.179, 2.3.1.41). Catalysed by 3-oxoacyl-[acyl-carrier-protein] synthase I: C2869_17335; 3-oxoacyl-[acyl-carrier-protein] synthase II: fabF.
18. 3-Oxododecanoyl-[acp] => (3R)-3-Hydroxydodecanoyl-[acyl-carrier protein]. (3R)-3-Hydroxydodecanoyl-[acyl-carrier protein] + NADP+ <=> 3-Oxododecanoyl-[acp] + NADPH + H+ (R04964, EC 1.1.1.100). Catalysed by 3-oxoacyl-[acyl-carrier protein] reductase: C2869_04280, fabG, C2869_14945, C2869_15750.
19. (3R)-3-Hydroxydodecanoyl-[acyl-carrier protein] => trans-Dodec-2-enoyl-[acp]. (3R)-3-Hydroxydodecanoyl-[acyl-carrier protein] <=> trans-Dodec-2-enoyl-[acp] + H2O (R04965, EC 4.2.1.59). Catalysed by 3-hydroxyacyl-[acyl-carrier protein] dehydratase / trans-2-decenoyl-[acyl-carrier protein] isomerase: C2869_06345, C2869_14785; 3-hydroxyacyl-[acyl-carrier-protein] dehydratase: fabZ.
20. trans-Dodec-2-enoyl-[acp] => Dodecanoyl-[acyl-carrier protein]. Dodecanoyl-[acyl-carrier protein] + NAD+ <=> trans-Dodec-2-enoyl-[acp] + NADH + H+ (R04724, EC 1.3.1.9). Catalysed by enoyl-[acyl-carrier protein] reductase / trans-2-enoyl-CoA reductase (NAD+): C2869_17010.
21. Dodecanoyl-[acyl-carrier protein] + Malonyl-[acyl-carrier protein] => 3-Oxotetradecanoyl-[acp]. Dodecanoyl-[acyl-carrier protein] + Malonyl-[acyl-carrier protein] <=> 3-Oxotetradecanoyl-[acp] + CO2 + Acyl-carrier protein (R04726, EC 2.3.1.179, 2.3.1.41). Catalysed by 3-oxoacyl-[acyl-carrier-protein] synthase I: C2869_17335; 3-oxoacyl-[acyl-carrier-protein] synthase II: fabF.
22. 3-Oxotetradecanoyl-[acp] => (3R)-3-Hydroxytetradecanoyl-[acyl-carrier protein]. (3R)-3-Hydroxytetradecanoyl-[acyl-carrier protein] + NADP+ <=> 3-Oxotetradecanoyl-[acp] + NADPH + H+ (R04566, EC 1.1.1.100). Catalysed by 3-oxoacyl-[acyl-carrier protein] reductase: C2869_04280, fabG, C2869_14945, C2869_15750.
23. (3R)-3-Hydroxytetradecanoyl-[acyl-carrier protein] => trans-Tetradec-2-enoyl-[acp]. (3R)-3-Hydroxytetradecanoyl-[acyl-carrier protein] <=> trans-Tetradec-2-enoyl-[acp] + H2O (R04568, EC 4.2.1.59). Catalysed by 3-hydroxyacyl-[acyl-carrier protein] dehydratase / trans-2-decenoyl-[acyl-carrier protein] isomerase: C2869_06345, C2869_14785; 3-hydroxyacyl-[acyl-carrier-protein] dehydratase: fabZ.
24. trans-Tetradec-2-enoyl-[acp] => Tetradecanoyl-[acp]. Tetradecanoyl-[acp] + NAD+ <=> trans-Tetradec-2-enoyl-[acp] + NADH + H+ (R04966, EC 1.3.1.9). Catalysed by enoyl-[acyl-carrier protein] reductase / trans-2-enoyl-CoA reductase (NAD+): C2869_17010.
25. Tetradecanoyl-[acp] + Malonyl-[acyl-carrier protein] => 3-Oxohexadecanoyl-[acp]. Tetradecanoyl-[acp] + Malonyl-[acyl-carrier protein] <=> 3-Oxohexadecanoyl-[acp] + CO2 + Acyl-carrier protein (R04968, EC 2.3.1.179, 2.3.1.41). Catalysed by 3-oxoacyl-[acyl-carrier-protein] synthase I: C2869_17335; 3-oxoacyl-[acyl-carrier-protein] synthase II: fabF.
26. 3-Oxohexadecanoyl-[acp] => (3R)-3-Hydroxypalmitoyl-[acyl-carrier protein]. (3R)-3-Hydroxypalmitoyl-[acyl-carrier protein] + NADP+ <=> 3-Oxohexadecanoyl-[acp] + NADPH + H+ (R04543, EC 1.1.1.100). Catalysed by 3-oxoacyl-[acyl-carrier protein] reductase: C2869_04280, fabG, C2869_14945, C2869_15750.
27. (3R)-3-Hydroxypalmitoyl-[acyl-carrier protein] => trans-Hexadec-2-enoyl-[acp]. (3R)-3-Hydroxypalmitoyl-[acyl-carrier protein] <=> trans-Hexadec-2-enoyl-[acp] + H2O (R04544, EC 4.2.1.59). Catalysed by 3-hydroxyacyl-[acyl-carrier protein] dehydratase / trans-2-decenoyl-[acyl-carrier protein] isomerase: C2869_06345, C2869_14785; 3-hydroxyacyl-[acyl-carrier-protein] dehydratase: fabZ.
28. trans-Hexadec-2-enoyl-[acp] => Hexadecanoyl-[acp]. Hexadecanoyl-[acp] + NAD+ <=> trans-Hexadec-2-enoyl-[acp] + NADH + H+ (R04969, EC 1.3.1.9). Catalysed by enoyl-[acyl-carrier protein] reductase / trans-2-enoyl-CoA reductase (NAD+): C2869_17010.

[beta-Oxidation (module M00087, complete in this genome)]
1. Palmitoyl-CoA => trans-Hexadec-2-enoyl-CoA. Palmitoyl-CoA + FAD <=> trans-Hexadec-2-enoyl-CoA + FADH2 (R01279, EC 1.3.99.-). Catalysed by acyl-CoA dehydrogenase: C2869_13250, fadE (C2869_15415).
2. trans-Hexadec-2-enoyl-CoA <=> (S)-3-Hydroxyhexadecanoyl-CoA. (S)-3-Hydroxyhexadecanoyl-CoA <=> trans-Hexadec-2-enoyl-CoA + H2O (R04738, EC 4.2.1.17). Catalysed by 3-hydroxyacyl-CoA dehydrogenase / enoyl-CoA hydratase / 3-hydroxybutyryl-CoA epimerase: C2869_12235; 3-hydroxyacyl-CoA dehydrogenase / enoyl-CoA hydratase / 3-hydroxybutyryl-CoA epimerase / enoyl-CoA isomerase: C2869_08780.
3. (S)-3-Hydroxyhexadecanoyl-CoA <=> 3-Oxopalmitoyl-CoA. (S)-3-Hydroxyhexadecanoyl-CoA + NAD+ <=> 3-Oxopalmitoyl-CoA + NADH + H+ (R04737, EC 1.1.1.35). Catalysed by 3-hydroxyacyl-CoA dehydrogenase / enoyl-CoA hydratase / 3-hydroxybutyryl-CoA epimerase: C2869_12235; 3-hydroxyacyl-CoA dehydrogenase / enoyl-CoA hydratase / 3-hydroxybutyryl-CoA epimerase / enoyl-CoA isomerase: C2869_08780.
4. 3-Oxopalmitoyl-CoA <=> Tetradecanoyl-CoA + Acetyl-CoA. Tetradecanoyl-CoA + Acetyl-CoA <=> CoA + 3-Oxopalmitoyl-CoA (R03991, EC 2.3.1.16). Catalysed by acetyl-CoA acyltransferase: C2869_08785, fadI (C2869_12230).
5. Tetradecanoyl-CoA => trans-Tetradec-2-enoyl-CoA. Tetradecanoyl-CoA + FAD <=> trans-Tetradec-2-enoyl-CoA + FADH2 (R03990, EC 1.3.99.-). Catalysed by acyl-CoA dehydrogenase: C2869_13250, fadE.
6. trans-Tetradec-2-enoyl-CoA <=> (S)-3-Hydroxytetradecanoyl-CoA. (S)-3-Hydroxytetradecanoyl-CoA <=> trans-Tetradec-2-enoyl-CoA + H2O (R04740, EC 4.2.1.17). Catalysed by 3-hydroxyacyl-CoA dehydrogenase / enoyl-CoA hydratase / 3-hydroxybutyryl-CoA epimerase: C2869_12235; 3-hydroxyacyl-CoA dehydrogenase / enoyl-CoA hydratase / 3-hydroxybutyryl-CoA epimerase / enoyl-CoA isomerase: C2869_08780.
7. (S)-3-Hydroxytetradecanoyl-CoA <=> 3-Oxotetradecanoyl-CoA. (S)-3-Hydroxytetradecanoyl-CoA + NAD+ <=> 3-Oxotetradecanoyl-CoA + NADH (R04739, EC 1.1.1.35). Catalysed by 3-hydroxyacyl-CoA dehydrogenase / enoyl-CoA hydratase / 3-hydroxybutyryl-CoA epimerase: C2869_12235; 3-hydroxyacyl-CoA dehydrogenase / enoyl-CoA hydratase / 3-hydroxybutyryl-CoA epimerase / enoyl-CoA isomerase: C2869_08780.
8. 3-Oxotetradecanoyl-CoA <=> Lauroyl-CoA + Acetyl-CoA. Lauroyl-CoA + Acetyl-CoA <=> CoA + 3-Oxotetradecanoyl-CoA (R03858, EC 2.3.1.16). Catalysed by acetyl-CoA acyltransferase: C2869_08785, fadI.
9. Lauroyl-CoA => 2-trans-Dodecenoyl-CoA. Lauroyl-CoA + FAD <=> 2-trans-Dodecenoyl-CoA + FADH2 (R03857, EC 1.3.99.-). Catalysed by acyl-CoA dehydrogenase: C2869_13250, fadE.
10. 2-trans-Dodecenoyl-CoA <=> (S)-3-Hydroxydodecanoyl-CoA. (S)-3-Hydroxydodecanoyl-CoA <=> 2-trans-Dodecenoyl-CoA + H2O (R04170, EC 4.2.1.17). Catalysed by 3-hydroxyacyl-CoA dehydrogenase / enoyl-CoA hydratase / 3-hydroxybutyryl-CoA epimerase: C2869_12235; 3-hydroxyacyl-CoA dehydrogenase / enoyl-CoA hydratase / 3-hydroxybutyryl-CoA epimerase / enoyl-CoA isomerase: C2869_08780.
11. (S)-3-Hydroxydodecanoyl-CoA <=> 3-Oxododecanoyl-CoA. (S)-3-Hydroxydodecanoyl-CoA + NAD+ <=> 3-Oxododecanoyl-CoA + NADH + H+ (R04741, EC 1.1.1.35). Catalysed by 3-hydroxyacyl-CoA dehydrogenase / enoyl-CoA hydratase / 3-hydroxybutyryl-CoA epimerase: C2869_12235; 3-hydroxyacyl-CoA dehydrogenase / enoyl-CoA hydratase / 3-hydroxybutyryl-CoA epimerase / enoyl-CoA isomerase: C2869_08780.
12. 3-Oxododecanoyl-CoA <=> Decanoyl-CoA + Acetyl-CoA. Decanoyl-CoA + Acetyl-CoA <=> CoA + 3-Oxododecanoyl-CoA (R04742, EC 2.3.1.16). Catalysed by acetyl-CoA acyltransferase: C2869_08785, fadI.
13. Decanoyl-CoA => trans-Dec-2-enoyl-CoA. Decanoyl-CoA + FAD <=> trans-Dec-2-enoyl-CoA + FADH2 (R04754, EC 1.3.99.-). Catalysed by acyl-CoA dehydrogenase: C2869_13250, fadE.
14. trans-Dec-2-enoyl-CoA <=> (S)-Hydroxydecanoyl-CoA. (S)-Hydroxydecanoyl-CoA <=> trans-Dec-2-enoyl-CoA + H2O (R04744, EC 4.2.1.17). Catalysed by 3-hydroxyacyl-CoA dehydrogenase / enoyl-CoA hydratase / 3-hydroxybutyryl-CoA epimerase: C2869_12235; 3-hydroxyacyl-CoA dehydrogenase / enoyl-CoA hydratase / 3-hydroxybutyryl-CoA epimerase / enoyl-CoA isomerase: C2869_08780.
15. (S)-Hydroxydecanoyl-CoA <=> 3-Oxodecanoyl-CoA. Reaction R04743. No gene is listed for this step.
16. 3-Oxodecanoyl-CoA <=> Octanoyl-CoA + Acetyl-CoA. Octanoyl-CoA + Acetyl-CoA <=> CoA + 3-Oxodecanoyl-CoA (R03778, EC 2.3.1.16). Catalysed by acetyl-CoA acyltransferase: C2869_08785, fadI.
17. Octanoyl-CoA => trans-Oct-2-enoyl-CoA. Octanoyl-CoA + FAD <=> trans-Oct-2-enoyl-CoA + FADH2 (R03777, EC 1.3.99.-). Catalysed by acyl-CoA dehydrogenase: C2869_13250, fadE.
18. trans-Oct-2-enoyl-CoA <=> (S)-3-Hydroxyoctanoyl-CoA. (S)-3-Hydroxyoctanoyl-CoA <=> trans-Oct-2-enoyl-CoA + H2O (R04746, EC 4.2.1.17). Catalysed by 3-hydroxyacyl-CoA dehydrogenase / enoyl-CoA hydratase / 3-hydroxybutyryl-CoA epimerase: C2869_12235; 3-hydroxyacyl-CoA dehydrogenase / enoyl-CoA hydratase / 3-hydroxybutyryl-CoA epimerase / enoyl-CoA isomerase: C2869_08780.
19. (S)-3-Hydroxyoctanoyl-CoA <=> 3-Oxooctanoyl-CoA. (S)-3-Hydroxyoctanoyl-CoA + NAD+ <=> 3-Oxooctanoyl-CoA + NADH + H+ (R04745, EC 1.1.1.35). Catalysed by 3-hydroxyacyl-CoA dehydrogenase / enoyl-CoA hydratase / 3-hydroxybutyryl-CoA epimerase: C2869_12235; 3-hydroxyacyl-CoA dehydrogenase / enoyl-CoA hydratase / 3-hydroxybutyryl-CoA epimerase / enoyl-CoA isomerase: C2869_08780.
20. 3-Oxooctanoyl-CoA <=> Hexanoyl-CoA + Acetyl-CoA. Hexanoyl-CoA + Acetyl-CoA <=> CoA + 3-Oxooctanoyl-CoA (R04747, EC 2.3.1.16). Catalysed by acetyl-CoA acyltransferase: C2869_08785, fadI.
21. Hexanoyl-CoA => trans-Hex-2-enoyl-CoA. Hexanoyl-CoA + FAD <=> trans-Hex-2-enoyl-CoA + FADH2 (R04751, EC 1.3.99.-). Catalysed by acyl-CoA dehydrogenase: C2869_13250, fadE.
22. trans-Hex-2-enoyl-CoA <=> (S)-Hydroxyhexanoyl-CoA. (S)-Hydroxyhexanoyl-CoA <=> trans-Hex-2-enoyl-CoA + H2O (R04749, EC 4.2.1.17). Catalysed by 3-hydroxyacyl-CoA dehydrogenase / enoyl-CoA hydratase / 3-hydroxybutyryl-CoA epimerase: C2869_12235; 3-hydroxyacyl-CoA dehydrogenase / enoyl-CoA hydratase / 3-hydroxybutyryl-CoA epimerase / enoyl-CoA isomerase: C2869_08780.
23. (S)-Hydroxyhexanoyl-CoA <=> 3-Oxohexanoyl-CoA. (S)-Hydroxyhexanoyl-CoA + NAD+ <=> 3-Oxohexanoyl-CoA + NADH + H+ (R04748, EC 1.1.1.35). Catalysed by 3-hydroxyacyl-CoA dehydrogenase / enoyl-CoA hydratase / 3-hydroxybutyryl-CoA epimerase: C2869_12235; 3-hydroxyacyl-CoA dehydrogenase / enoyl-CoA hydratase / 3-hydroxybutyryl-CoA epimerase / enoyl-CoA isomerase: C2869_08780.
24. 3-Oxohexanoyl-CoA <=> Butanoyl-CoA + Acetyl-CoA. Acetyl-CoA + Butanoyl-CoA <=> CoA + 3-Oxohexanoyl-CoA (R01177, EC 2.3.1.16). Catalysed by acetyl-CoA acyltransferase: C2869_08785, fadI.
25. Butanoyl-CoA <=> Crotonoyl-CoA. Butanoyl-CoA + FAD <=> FADH2 + Crotonoyl-CoA (R01175, EC 1.3.99.-). Catalysed by acyl-CoA dehydrogenase: C2869_13250, fadE.
26. Crotonoyl-CoA <=> (S)-3-Hydroxybutanoyl-CoA. (S)-3-Hydroxybutanoyl-CoA <=> Crotonoyl-CoA + H2O (R03026, EC 4.2.1.17). Catalysed by 3-hydroxyacyl-CoA dehydrogenase / enoyl-CoA hydratase / 3-hydroxybutyryl-CoA epimerase: C2869_12235; 3-hydroxyacyl-CoA dehydrogenase / enoyl-CoA hydratase / 3-hydroxybutyryl-CoA epimerase / enoyl-CoA isomerase: C2869_08780.
27. (S)-3-Hydroxybutanoyl-CoA <=> Acetoacetyl-CoA. (S)-3-Hydroxybutanoyl-CoA + NAD+ <=> Acetoacetyl-CoA + NADH + H+ (R01975, EC 1.1.1.35). Catalysed by 3-hydroxyacyl-CoA dehydrogenase / enoyl-CoA hydratase / 3-hydroxybutyryl-CoA epimerase: C2869_12235; 3-hydroxyacyl-CoA dehydrogenase / enoyl-CoA hydratase / 3-hydroxybutyryl-CoA epimerase / enoyl-CoA isomerase: C2869_08780.
28. Acetoacetyl-CoA <=> Acetyl-CoA. 2 Acetyl-CoA <=> CoA + Acetoacetyl-CoA (R00238, EC 2.3.1.16). Catalysed by acetyl-CoA acyltransferase: C2869_08785, fadI.

[Fatty acid biosynthesis, initiation (module M00082, complete in this genome)]
1. Acetyl-CoA => Malonyl-CoA. ATP + Acetyl-CoA + HCO3- <=> ADP + Orthophosphate + Malonyl-CoA (R00742, EC 6.4.1.2). Catalysed by acetyl-CoA carboxylase, biotin carboxylase subunit: accC (C2869_04450); acetyl-CoA carboxylase carboxyl transferase subunit alpha: C2869_17690; acetyl-CoA carboxylase carboxyl transferase subunit beta: C2869_13850; acetyl-CoA carboxylase biotin carboxyl carrier protein: C2869_04445.
2. Malonyl-CoA => Malonyl-[acyl-carrier protein]. Malonyl-CoA + Acyl-carrier protein <=> CoA + Malonyl-[acyl-carrier protein] (R01626, EC 2.3.1.39). Catalysed by [acyl-carrier-protein] S-malonyltransferase: fabD (C2869_05695).
3. From the substrate of step 1: Acetyl-CoA => Acetyl-[acyl-carrier protein]. Reaction R01624. No gene is listed for this step.
4. Acetyl-[acyl-carrier protein] + Malonyl-[acyl-carrier protein] => Acetoacetyl-[acp]. Reaction R04355 (C2869_17335, fabF), as in step 1 of module M00083.
* Alternative to steps 3-4: Acetyl-CoA + Malonyl-[acyl-carrier protein] => Acetoacetyl-[acp]. Acetyl-CoA + Malonyl-[acyl-carrier protein] <=> Acetoacetyl-[acp] + CoA + CO2 (R10707, EC 2.3.1.180). Catalysed by 3-oxoacyl-[acyl-carrier-protein] synthase III: C2869_05690.

[Further reactions]
* Hexadecanoic acid => Palmitoyl-CoA. ATP + Hexadecanoic acid + CoA <=> AMP + Palmitoyl-CoA + Diphosphate (R01280, EC 6.2.1.3). Catalysed by long-chain-fatty-acid---CoA ligase: C2869_16465.
* Hexadecanoyl-[acp] => 3-Oxostearoyl-[acp]. Hexadecanoyl-[acp] + Malonyl-[acyl-carrier protein] <=> 3-Oxostearoyl-[acp] + Acyl-carrier protein + CO2 (R07762, EC 2.3.1.179, 2.3.1.41). Catalysed by 3-oxoacyl-[acyl-carrier-protein] synthase I: C2869_17335; 3-oxoacyl-[acyl-carrier-protein] synthase II: fabF.
* 3-Oxostearoyl-[acp] => (3R)-3-Hydroxyoctadecanoyl-[acyl-carrier protein]. 3-Oxostearoyl-[acp] + NADPH + H+ <=> (3R)-3-Hydroxyoctadecanoyl-[acyl-carrier protein] + NADP+ (R07763, EC 1.1.1.100). Catalysed by 3-oxoacyl-[acyl-carrier protein] reductase: C2869_04280, fabG, C2869_14945, C2869_15750.
* (3R)-3-Hydroxyoctadecanoyl-[acyl-carrier protein] => (2E)-Octadecenoyl-[acp]. (3R)-3-Hydroxyoctadecanoyl-[acyl-carrier protein] <=> (2E)-Octadecenoyl-[acp] + H2O (R07764, EC 2.3.1.-, 4.2.1.-). Catalysed by 3-hydroxyacyl-[acyl-carrier-protein] dehydratase: fabZ.
* Links Stearoyl-CoA and Oleoyl-CoA. Stearoyl-CoA + 2 Ferrocytochrome b5 + Oxygen + 2 H+ <=> Oleoyl-CoA + 2 Ferricytochrome b5 + 2 H2O (R02222, EC 1.14.19.1). Catalysed by stearoyl-CoA desaturase (Delta-9 desaturase): C2869_12060.

[Modules complete in this genome]
* beta-Oxidation, acyl-CoA synthesis (M00086)
* Fatty acid biosynthesis, initiation (M00082)
* Fatty acid biosynthesis, elongation (M00083)
* beta-Oxidation (M00087)
